Alanine and Aspartate Metabolism in Bacillus subtilis subsp. subtilis str. 168
Subsystem of kh2_transposed_filled_constrained (YahyaFarooqi/AntiGEM), a genome-scale metabolic model of Bacillus subtilis subsp. subtilis str. 168. It holds 4 reactions and 6 genes.
The model file names no subsystems; reactions are grouped by the subsystem or pathway that their identifiers have in BiGG, VMH, KEGG or MetaCyc, so a group may be only a fragment of its pathway.

1. Alanine racemase (ALAR), EC 5.1.1.1
   L-Alanine → D-Alanine  (cytosol)
   Genes: alrA

2. L-alanine transaminase (ALATA_L), EC 2.6.1.2
   L-Glutamate + Pyruvate → 2-Oxoglutarate + L-Alanine  (cytosol)
   Genes: yugH

3. Asparagine synthase (glutamine-hydrolysing) (ASNS1), EC 6.3.5.4
   L-Aspartate + ATP + L-Glutamine + H2O → AMP + L-Asparagine + L-Glutamate + H+ + Diphosphate  (cytosol)
   Genes: asnB or asnO or asnH

4. Aspartate transaminase (ASPTA), EC 2.6.1.1
   L-Glutamate + Oxaloacetate → 2-Oxoglutarate + L-Aspartate  (cytosol)
   Genes: aspB